One subsystem of Gut microbiome atlas model msp_0336, a genome-scale metabolic model of Bacteroides fluxus (metagenomic species pangenome msp_0336): 3 reactions.
The model file names no subsystems; reactions are grouped by the subsystem or pathway that their identifiers have in BiGG, VMH, KEGG or MetaCyc, so a group may be only a fragment of its pathway.

1. rxn07804, EC 1.-.-.-
   2 NADPH + 2 H+ + Trinitrotoluene -> H2O + 2 NADP + 4-Hydroxylamino-2,6-dinitrotoluene  (cytosol)

2. rxn07807, EC 1.-.-.-
   2 NADH + 2 H+ + Trinitrotoluene -> H2O + 2 NAD + 4-Hydroxylamino-2,6-dinitrotoluene  (cytosol)

3. rxn07832, EC 1.-.-.-
   2 NADH + 2 H+ + Trinitrotoluene <-> H2O + 2 NAD + 2-Hydroxylamino-4,6-dinitrotoluene  (cytosol)

Subsystem: Nitrotoluene degradation